AGORA2 Staphylococcus aureus subsp aureus CIG1500: Butanoate metabolism
Organism: Staphylococcus aureus subsp aureus CIG1500
4 reactions and 5 genes.

- (S)-2-Acetolactate + H+ → (R)-Acetoin + CO2 in the cytosol. acetolactate decarboxylase (EC 4.1.1.5), encoded by DH58_RS06985 or DH58_RS04965. MetaNetX MNXR79588.
- (R)-Acetoin + CoA + NAD+ ⇌ Acetaldehyde + Acetyl-CoA + H+ + NADH in the cytosol. acetoin dehydrogenase complex (EC 2.3.1.190), no gene assigned. MetaNetX MNXR9077.
- R R 2 3 Butanediol + NAD+ ⇌ (R)-Acetoin + H+ + NADH in the cytosol. R R butanediol dehydrogenase (EC 1.1.1.4), encoded by DH58_RS08230. MetaNetX MNXR79587.
- crotonoyl-CoA(4-) + H+ + NADH ⇌ Butanoyl-CoA + NAD+ in the cytosol. acyl-CoA dehydrogenase (butanoyl-CoA) (EC 1.3.8.1), encoded by DH58_RS08470 or DH58_RS05350. MetaNetX MNXR410.